Transport, periplasmatic in Escherichia coli str clone D i2 (part 6 of 6)
Subsystem of AGORA2 Escherichia coli str clone D i2, a genome-scale metabolic model of Escherichia coli str clone D i2, version 2.01. It holds 1128 reactions.

- SCH 488128 [extracellular space] <-> SCH 488128 [periplasm]. SCH 488128 diffusion extracellular to periplasm, no gene assigned.
- H+ [periplasm] + SCH 488128 [periplasm] -> H+ [cytosol] + SCH 488128 [cytosol]. Glucuronate transport in via proton symport SCH 488128, periplasmatic, no gene assigned.
- SCH 57871 Glucuronide [extracellular space] <-> SCH 57871 Glucuronide [periplasm]. SCH 57871 Glucuronide diffusion extracellular to periplasm, no gene assigned.
- H+ [periplasm] + SCH 57871 Glucuronide [periplasm] -> H+ [cytosol] + SCH 57871 Glucuronide [cytosol]. Glucuronate transport in via proton symport SCH 57871 Glucuronide, periplasmatic, no gene assigned.
- SCH 57871 [cytosol] -> SCH 57871 [periplasm]. beta-glucuronidase reaction product export SCH 57871, periplasmatic, no gene assigned.
- SCH 57871 [extracellular space] <-> SCH 57871 [periplasm]. SCH 57871 diffusion extracellular to periplasm, no gene assigned.
- selenite [extracellular space] <-> selenite [periplasm]. selenite diffusion extracellular to periplasm, no gene assigned.
- selenate [extracellular space] <-> selenate [periplasm]. selenate diffusion extracellular to periplasm, no gene assigned.
- D-serine [extracellular space] <-> D-serine [periplasm]. D-serine diffusion extracellular to periplasm, no gene assigned.
- H+ [periplasm] + D-serine [periplasm] <-> H+ [cytosol] + D-serine [cytosol]. d_Serine transport via proton symport, periplasmatic, no gene assigned.
- L-serine [extracellular space] <-> L-serine [periplasm]. L-serine diffusion extracellular to periplasm, no gene assigned.
- H+ [periplasm] + L-serine [periplasm] -> H+ [cytosol] + L-serine [cytosol]. Major Facilitator (Mfs) Tcdb:2.A.18.8.1, periplasmatic, no gene assigned.
- L-serine [periplasm] <-> L-serine [cytosol]. Major Facilitator (Mfs) Tcdb:2.A.1.44.1, periplasmatic, no gene assigned.
- Nw 1689 Acyl Glucuronide [extracellular space] <-> Nw 1689 Acyl Glucuronide [periplasm]. Nw 1689 Acyl Glucuronide diffusion extracellular to periplasm, no gene assigned.
- H+ [periplasm] + Nw 1689 Acyl Glucuronide [periplasm] -> H+ [cytosol] + Nw 1689 Acyl Glucuronide [cytosol]. Glucuronate transport in via proton symport Nw 1689 Acyl Glucuronide, periplasmatic, no gene assigned.
- Nw 1689 (N-Dealkylated Safinamide) [cytosol] -> Nw 1689 (N-Dealkylated Safinamide) [periplasm]. beta-glucuronidase reaction product export Nw 1689 (N-Dealkylated Safinamide), periplasmatic, no gene assigned.
- Nw 1689 (N-Dealkylated Safinamide) [extracellular space] <-> Nw 1689 (N-Dealkylated Safinamide) [periplasm]. Nw 1689 (N-Dealkylated Safinamide) diffusion extracellular to periplasm, no gene assigned.
- Sulfathiazole Glucuronide [extracellular space] <-> Sulfathiazole Glucuronide [periplasm]. Sulfathiazole Glucuronide diffusion extracellular to periplasm, no gene assigned.
- H+ [periplasm] + Sulfathiazole Glucuronide [periplasm] -> H+ [cytosol] + Sulfathiazole Glucuronide [cytosol]. Glucuronate transport in via proton symport Sulfathiazole Glucuronide, periplasmatic, no gene assigned.
- Sulfathiazole [cytosol] -> Sulfathiazole [periplasm]. beta-glucuronidase reaction product export Sulfathiazole, periplasmatic, no gene assigned.
- Sulfathiazole [extracellular space] <-> Sulfathiazole [periplasm]. Sulfathiazole diffusion extracellular to periplasm, no gene assigned.
- Siroheme [extracellular space] <-> Siroheme [periplasm]. Siroheme diffusion extracellular to periplasm, no gene assigned.
- ATP [cytosol] + H2O [cytosol] + Siroheme [periplasm] -> ADP [cytosol] + H+ [cytosol] + phosphate [cytosol] + Siroheme [cytosol]. Siroheme transport via ABC system, periplasmatic, no gene assigned.
- simvastatin-acyl-glucuronide [extracellular space] <-> simvastatin-acyl-glucuronide [periplasm]. simvastatin-acyl-glucuronide diffusion extracellular to periplasm, no gene assigned.
- H+ [periplasm] + simvastatin-acyl-glucuronide [periplasm] -> H+ [cytosol] + simvastatin-acyl-glucuronide [cytosol]. Glucuronate transport in via proton symport simvastatin-acyl-glucuronide, periplasmatic, no gene assigned.
- 2-Sulfamoylacetylphenol Glucuronide [extracellular space] <-> 2-Sulfamoylacetylphenol Glucuronide [periplasm]. 2-Sulfamoylacetylphenol Glucuronide diffusion extracellular to periplasm, no gene assigned.
- H+ [periplasm] + 2-Sulfamoylacetylphenol Glucuronide [periplasm] -> H+ [cytosol] + 2-Sulfamoylacetylphenol Glucuronide [cytosol]. Glucuronate transport in via proton symport 2-Sulfamoylacetylphenol Glucuronide, periplasmatic, no gene assigned.
- 2-Sulfamoylacetylphenol [cytosol] -> 2-Sulfamoylacetylphenol [periplasm]. beta-glucuronidase reaction product export 2-Sulfamoylacetylphenol, periplasmatic, no gene assigned.
- 2-Sulfamoylacetylphenol [extracellular space] <-> 2-Sulfamoylacetylphenol [periplasm]. 2-Sulfamoylacetylphenol diffusion extracellular to periplasm, no gene assigned.
- simvastatin dihydroxy acid form [cytosol] -> simvastatin dihydroxy acid form [periplasm]. beta-glucuronidase reaction product export simvastatin dihydroxy acid form, periplasmatic, no gene assigned.
- simvastatin dihydroxy acid form [extracellular space] <-> simvastatin dihydroxy acid form [periplasm]. simvastatin dihydroxy acid form diffusion extracellular to periplasm, no gene assigned.
- SN38 glucuronide [extracellular space] <-> SN38 glucuronide [periplasm]. SN38 glucuronide diffusion extracellular to periplasm, no gene assigned.
- H+ [periplasm] + SN38 glucuronide [periplasm] -> H+ [cytosol] + SN38 glucuronide [cytosol]. Glucuronate transport in via proton symport SN38 glucuronide, periplasmatic, no gene assigned.
- SN-38 [cytosol] -> SN-38 [periplasm]. beta-glucuronidase reaction product export SN-38 (active metabolite of irinotecan), periplasmatic, no gene assigned.
- SN-38 [extracellular space] <-> SN-38 [periplasm]. SN-38 diffusion extracellular to periplasm, no gene assigned.
- sulfate [extracellular space] <-> sulfate [periplasm]. sulfate diffusion extracellular to periplasm, no gene assigned.
- H+ [periplasm] + sulfate [periplasm] <-> H+ [cytosol] + sulfate [cytosol]. sulfate transport in via proton symport, periplasmatic, no gene assigned.
- ATP [cytosol] + H2O [cytosol] + sulfate [periplasm] -> ADP [cytosol] + H+ [cytosol] + phosphate [cytosol] + sulfate [cytosol]. sulfate transport via ABC system, periplasmatic (EC 3.6.3.25), no gene assigned.
- Spermidine [extracellular space] <-> Spermidine [periplasm]. Spermidine diffusion extracellular to periplasm, no gene assigned.
- ATP [cytosol] + H2O [cytosol] + Spermidine [periplasm] -> ADP [cytosol] + H+ [cytosol] + phosphate [cytosol] + Spermidine [cytosol]. spermidine transport via ABC system, periplasmatic (EC 3.6.3.31), no gene assigned.
- Sulfinpyrazone Glucuronide [extracellular space] <-> Sulfinpyrazone Glucuronide [periplasm]. Sulfinpyrazone Glucuronide diffusion extracellular to periplasm, no gene assigned.
- H+ [periplasm] + Sulfinpyrazone Glucuronide [periplasm] -> H+ [cytosol] + Sulfinpyrazone Glucuronide [cytosol]. Glucuronate transport in via proton symport Sulfinpyrazone Glucuronide, periplasmatic, no gene assigned.
- Sulfinpyrazone Sulfone Glucuronide [extracellular space] <-> Sulfinpyrazone Sulfone Glucuronide [periplasm]. Sulfinpyrazone Sulfone Glucuronide diffusion extracellular to periplasm, no gene assigned.
- H+ [periplasm] + Sulfinpyrazone Sulfone Glucuronide [periplasm] -> H+ [cytosol] + Sulfinpyrazone Sulfone Glucuronide [cytosol]. Glucuronate transport in via proton symport Sulfinpyrazone Sulfone Glucuronide, periplasmatic, no gene assigned.
- Sulfinpyrazone Sulfone [cytosol] -> Sulfinpyrazone Sulfone [periplasm]. beta-glucuronidase reaction product export Sulfinpyrazone Sulfone, periplasmatic, no gene assigned.
- Sulfinpyrazone Sulfone [extracellular space] <-> Sulfinpyrazone Sulfone [periplasm]. Sulfinpyrazone Sulfone diffusion extracellular to periplasm, no gene assigned.
- Sulfinpyrazone [cytosol] -> Sulfinpyrazone [periplasm]. beta-glucuronidase reaction product export Sulfinpyrazone, periplasmatic, no gene assigned.
- Sulfinpyrazone [extracellular space] <-> Sulfinpyrazone [periplasm]. Sulfinpyrazone diffusion extracellular to periplasm, no gene assigned.
- Sitagliptin M3 (Ether Glucuronide Conjugate Of A Hydroxylated Derivative) [extracellular space] <-> Sitagliptin M3 (Ether Glucuronide Conjugate Of A Hydroxylated Derivative) [periplasm]. Sitagliptin M3 (Ether Glucuronide Conjugate Of A Hydroxylated Derivative) diffusion extracellular to periplasm, no gene assigned.
- H+ [periplasm] + Sitagliptin M3 (Ether Glucuronide Conjugate Of A Hydroxylated Derivative) [periplasm] -> H+ [cytosol] + Sitagliptin M3 (Ether Glucuronide Conjugate Of A Hydroxylated Derivative) [cytosol]. Glucuronate transport in via proton symport Sitagliptin M3 (Ether Glucuronide Conjugate Of A Hydroxylated Derivative), periplasm... <Preview truncated at 128 characters>, no gene assigned.
- Sitagliptin M4 (N-Carbomyl Glucuronide Conjugate) [extracellular space] <-> Sitagliptin M4 (N-Carbomyl Glucuronide Conjugate) [periplasm]. Sitagliptin M4 (N-Carbomyl Glucuronide Conjugate) diffusion extracellular to periplasm, no gene assigned.
- H+ [periplasm] + Sitagliptin M4 (N-Carbomyl Glucuronide Conjugate) [periplasm] -> H+ [cytosol] + Sitagliptin M4 (N-Carbomyl Glucuronide Conjugate) [cytosol]. Glucuronate transport in via proton symport Sitagliptin M4 (N-Carbomyl Glucuronide Conjugate), periplasmatic, no gene assigned.
- Sitagliptin [cytosol] -> Sitagliptin [periplasm]. beta-glucuronidase reaction product export Sitagliptin, periplasmatic, no gene assigned.
- Sitagliptin [extracellular space] <-> Sitagliptin [periplasm]. Sitagliptin diffusion extracellular to periplasm, no gene assigned.
- Sucrose [extracellular space] <-> Sucrose [periplasm]. Sucrose diffusion extracellular to periplasm, no gene assigned.
- Phosphoenolpyruvate [cytosol] + Sucrose [periplasm] -> Pyruvate [cytosol] + Sucrose 6-phosphate [cytosol]. sucrose transport via PEP:Pyr PTS, periplasmatic, no gene assigned.
- sulfoacetate [extracellular space] <-> sulfoacetate [periplasm]. sulfoacetate diffusion extracellular to periplasm, no gene assigned.
- ATP [cytosol] + H2O [cytosol] + sulfoacetate [periplasm] -> ADP [cytosol] + H+ [cytosol] + phosphate [cytosol] + sulfoacetate [cytosol]. sulfoacetate transport via ABC system, periplasmatic, no gene assigned.
- S-4-Hydroxywarfarin Glucuronate [extracellular space] <-> S-4-Hydroxywarfarin Glucuronate [periplasm]. S-4-Hydroxywarfarin Glucuronate diffusion extracellular to periplasm, no gene assigned.
- S-4-Hydroxywarfarin Glucuronate [periplasm] + H+ [periplasm] -> S-4-Hydroxywarfarin Glucuronate [cytosol] + H+ [cytosol]. Glucuronate transport in via proton symport S-4-Hydroxywarfarin Glucuronate, periplasmatic, no gene assigned.
- S-4-Hydroxywarfarin [cytosol] -> S-4-Hydroxywarfarin [periplasm]. beta-glucuronidase reaction product export S-4-Hydroxywarfarin, periplasmatic, no gene assigned.
- S-4-Hydroxywarfarin [extracellular space] <-> S-4-Hydroxywarfarin [periplasm]. S-4-Hydroxywarfarin diffusion extracellular to periplasm, no gene assigned.
- S-6-Hydroxywarfarin Glucuronate [extracellular space] <-> S-6-Hydroxywarfarin Glucuronate [periplasm]. S-6-Hydroxywarfarin Glucuronate diffusion extracellular to periplasm, no gene assigned.
- S-6-Hydroxywarfarin Glucuronate [periplasm] + H+ [periplasm] -> S-6-Hydroxywarfarin Glucuronate [cytosol] + H+ [cytosol]. Glucuronate transport in via proton symport S-6-Hydroxywarfarin Glucuronate, periplasmatic, no gene assigned.
- S-6-Hydroxywarfarin [cytosol] -> S-6-Hydroxywarfarin [periplasm]. beta-glucuronidase reaction product export S-6-Hydroxywarfarin, periplasmatic, no gene assigned.
- S-6-Hydroxywarfarin [extracellular space] <-> S-6-Hydroxywarfarin [periplasm]. S-6-Hydroxywarfarin diffusion extracellular to periplasm, no gene assigned.
- D-Tagaturonate [extracellular space] <-> D-Tagaturonate [periplasm]. D-Tagaturonate diffusion extracellular to periplasm, no gene assigned.
- ATP [cytosol] + H2O [cytosol] + D-Tagaturonate [periplasm] -> ADP [cytosol] + H+ [cytosol] + phosphate [cytosol] + D-Tagaturonate [cytosol]. D-Tagaturonate transport via ABC system, periplasmatic, no gene assigned.
- N-(2-Methyl-3-Chlorophenyl)-Anthranilic Acid [extracellular space] <-> N-(2-Methyl-3-Chlorophenyl)-Anthranilic Acid [periplasm]. N-(2-Methyl-3-Chlorophenyl)-Anthranilic Acid diffusion extracellular to periplasm, no gene assigned.
- H+ [periplasm] + N-(2-Methyl-3-Chlorophenyl)-Anthranilic Acid [periplasm] -> H+ [cytosol] + N-(2-Methyl-3-Chlorophenyl)-Anthranilic Acid [cytosol]. Glucuronate transport in via proton symport N-(2-Methyl-3-Chlorophenyl)-Anthranilic Acid, periplasmatic, no gene assigned.
- Taurine [extracellular space] <-> Taurine [periplasm]. Taurine diffusion extracellular to periplasm, no gene assigned.
- ATP [cytosol] + H2O [cytosol] + Taurine [periplasm] -> ADP [cytosol] + H+ [cytosol] + phosphate [cytosol] + Taurine [cytosol]. taurine transport via ABC system, periplasmatic (EC 3.6.3.36), no gene assigned.
- Troglitazone Glucuronide [extracellular space] <-> Troglitazone Glucuronide [periplasm]. Troglitazone Glucuronide diffusion extracellular to periplasm, no gene assigned.
- H+ [periplasm] + Troglitazone Glucuronide [periplasm] -> H+ [cytosol] + Troglitazone Glucuronide [cytosol]. Glucuronate transport in via proton symport Troglitazone Glucuronide, periplasmatic, no gene assigned.
- Troglitazone [cytosol] -> Troglitazone [periplasm]. beta-glucuronidase reaction product export Troglitazone, periplasmatic, no gene assigned.
- Troglitazone [extracellular space] <-> Troglitazone [periplasm]. Troglitazone diffusion extracellular to periplasm, no gene assigned.
- 5,6,7,8-Tetrahydrofolate [cytosol] -> 5,6,7,8-Tetrahydrofolate [periplasm]. Tetrahydrofolate secretion, periplasmatic, no gene assigned.
- 5,6,7,8-Tetrahydrofolate [extracellular space] <-> 5,6,7,8-Tetrahydrofolate [periplasm]. 5,6,7,8-Tetrahydrofolate diffusion extracellular to periplasm, no gene assigned.
- Thiamin [extracellular space] <-> Thiamin [periplasm]. Thiamin diffusion extracellular to periplasm, no gene assigned.
- ATP [cytosol] + H2O [cytosol] + Thiamin [periplasm] -> ADP [cytosol] + H+ [cytosol] + phosphate [cytosol] + Thiamin [cytosol]. thiamine transport via ABC system, periplasmatic, no gene assigned.
- H+ [cytosol] + Thiamin [periplasm] <-> H+ [periplasm] + Thiamin [cytosol]. Thiamine Transport in via Proton Antiport, periplasmatic, no gene assigned.
- L-threonine [extracellular space] <-> L-threonine [periplasm]. L-threonine diffusion extracellular to periplasm, no gene assigned.
- H+ [periplasm] + L-threonine [periplasm] <-> H+ [cytosol] + L-threonine [cytosol]. L-threonine reversible transport via proton symport, periplasmatic, no gene assigned.
- thiomethyl-sulphoxide-conjugate-acetaminophen [cytosol] -> thiomethyl-sulphoxide-conjugate-acetaminophen [periplasm]. beta-glucuronidase reaction product export thiomethyl-sulphoxide-conjugate-acetaminophen, periplasmatic, no gene assigned.
- thiomethyl-sulphoxide-conjugate-acetaminophen [extracellular space] <-> thiomethyl-sulphoxide-conjugate-acetaminophen [periplasm]. thiomethyl-sulphoxide-conjugate-acetaminophen diffusion extracellular to periplasm, no gene assigned.
- Thymidine [extracellular space] <-> Thymidine [periplasm]. Thymidine diffusion extracellular to periplasm, no gene assigned.
- H+ [periplasm] + Thymidine [periplasm] <-> H+ [cytosol] + Thymidine [cytosol]. Thymidine Transport in via Proton Symport Reversible, periplasmatic, no gene assigned.
- Tolfenamic Acid 1A [cytosol] -> Tolfenamic Acid 1A [periplasm]. beta-glucuronidase reaction product export Tolfenamic Acid 1A, periplasmatic, no gene assigned.
- Tolfenamic Acid 1A [extracellular space] <-> Tolfenamic Acid 1A [periplasm]. Tolfenamic Acid 1A diffusion extracellular to periplasm, no gene assigned.
- Tolfenamic Acid 1B [cytosol] -> Tolfenamic Acid 1B [periplasm]. beta-glucuronidase reaction product export Tolfenamic Acid 1B, periplasmatic, no gene assigned.
- Tolfenamic Acid 1B [extracellular space] <-> Tolfenamic Acid 1B [periplasm]. Tolfenamic Acid 1B diffusion extracellular to periplasm, no gene assigned.
- Tolfenamic Acid 1X [cytosol] -> Tolfenamic Acid 1X [periplasm]. beta-glucuronidase reaction product export Tolfenamic Acid 1X, periplasmatic, no gene assigned.
- Tolfenamic Acid 1X [extracellular space] <-> Tolfenamic Acid 1X [periplasm]. Tolfenamic Acid 1X diffusion extracellular to periplasm, no gene assigned.
- Tolfenamic Acid 2A [cytosol] -> Tolfenamic Acid 2A [periplasm]. beta-glucuronidase reaction product export Tolfenamic Acid 2A, periplasmatic, no gene assigned.
- Tolfenamic Acid 2A [extracellular space] <-> Tolfenamic Acid 2A [periplasm]. Tolfenamic Acid 2A diffusion extracellular to periplasm, no gene assigned.
- Tolfenamic Acid 2 [cytosol] -> Tolfenamic Acid 2 [periplasm]. beta-glucuronidase reaction product export Tolfenamic Acid 2, periplasmatic, no gene assigned.
- Tolfenamic Acid 2 [extracellular space] <-> Tolfenamic Acid 2 [periplasm]. Tolfenamic Acid 2 diffusion extracellular to periplasm, no gene assigned.
- Tolfenamic Acid 3 [cytosol] -> Tolfenamic Acid 3 [periplasm]. beta-glucuronidase reaction product export Tolfenamic Acid 3, periplasmatic, no gene assigned.
- Tolfenamic Acid 3 [extracellular space] <-> Tolfenamic Acid 3 [periplasm]. Tolfenamic Acid 3 diffusion extracellular to periplasm, no gene assigned.
- Tolfenamic Acid 4 [cytosol] -> Tolfenamic Acid 4 [periplasm]. beta-glucuronidase reaction product export Tolfenamic Acid 4, periplasmatic, no gene assigned.
- Tolfenamic Acid 4 [extracellular space] <-> Tolfenamic Acid 4 [periplasm]. Tolfenamic Acid 4 diffusion extracellular to periplasm, no gene assigned.
- N-(2-Hydroxymethyl-3-Chlorophenyl)-Anthranilic Acid [extracellular space] <-> N-(2-Hydroxymethyl-3-Chlorophenyl)-Anthranilic Acid [periplasm]. N-(2-Hydroxymethyl-3-Chlorophenyl)-Anthranilic Acid  diffusion extracellular to periplasm, no gene assigned.
- H+ [periplasm] + N-(2-Hydroxymethyl-3-Chlorophenyl)-Anthranilic Acid [periplasm] -> H+ [cytosol] + N-(2-Hydroxymethyl-3-Chlorophenyl)-Anthranilic Acid [cytosol]. Glucuronate transport in via proton symport N-(2-Hydroxymethyl-3-Chlorophenyl)-Anthranilic Acid, periplasmatic, no gene assigned.
- N-(2-Hydroxymethyl-3-Chloro-4-Hydroxyphenyl)-Anthranilic Acid [extracellular space] <-> N-(2-Hydroxymethyl-3-Chloro-4-Hydroxyphenyl)-Anthranilic Acid [periplasm]. N-(2-Hydroxymethyl-3-Chloro-4-Hydroxyphenyl)-Anthranilic Acid  diffusion extracellular to periplasm, no gene assigned.
- H+ [periplasm] + N-(2-Hydroxymethyl-3-Chloro-4-Hydroxyphenyl)-Anthranilic Acid [periplasm] -> H+ [cytosol] + N-(2-Hydroxymethyl-3-Chloro-4-Hydroxyphenyl)-Anthranilic Acid [cytosol]. Glucuronate transport in via proton symport N-(2-Hydroxymethyl-3-Chloro-4-Hydroxyphenyl)-Anthranilic Acid, periplasmatic, no gene assigned.
- N-(2-Formyl-3-Chlorophenyl) Anthranilic Acid [extracellular space] <-> N-(2-Formyl-3-Chlorophenyl) Anthranilic Acid [periplasm]. N-(2-Formyl-3-Chlorophenyl) Anthranilic Acid  diffusion extracellular to periplasm, no gene assigned.
- H+ [periplasm] + N-(2-Formyl-3-Chlorophenyl) Anthranilic Acid [periplasm] -> H+ [cytosol] + N-(2-Formyl-3-Chlorophenyl) Anthranilic Acid [cytosol]. Glucuronate transport in via proton symport N-(2-Formyl-3-Chlorophenyl) Anthranilic Acid, periplasmatic, no gene assigned.
- Tolfenamic Acid M4A [extracellular space] <-> Tolfenamic Acid M4A [periplasm]. Tolfenamic Acid M4A diffusion extracellular to periplasm, no gene assigned.
- H+ [periplasm] + Tolfenamic Acid M4A [periplasm] -> H+ [cytosol] + Tolfenamic Acid M4A [cytosol]. Glucuronate transport in via proton symport Tolfenamic Acid M4A, periplasmatic, no gene assigned.
- N-(2-Methyl-3- Chloro-4-Hydroxyphenyl)-Anthranilic Acid [extracellular space] <-> N-(2-Methyl-3- Chloro-4-Hydroxyphenyl)-Anthranilic Acid [periplasm]. N-(2-Methyl-3- Chloro-4-Hydroxyphenyl)-Anthranilic Acid  diffusion extracellular to periplasm, no gene assigned.
- H+ [periplasm] + N-(2-Methyl-3- Chloro-4-Hydroxyphenyl)-Anthranilic Acid [periplasm] -> H+ [cytosol] + N-(2-Methyl-3- Chloro-4-Hydroxyphenyl)-Anthranilic Acid [cytosol]. Glucuronate transport in via proton symport N-(2-Methyl-3- Chloro-4-Hydroxyphenyl)-Anthranilic Acid, periplasmatic, no gene assigned.
- Tolfenamic Acid M5A [extracellular space] <-> Tolfenamic Acid M5A [periplasm]. Tolfenamic Acid M5A diffusion extracellular to periplasm, no gene assigned.
- H+ [periplasm] + Tolfenamic Acid M5A [periplasm] -> H+ [cytosol] + Tolfenamic Acid M5A [cytosol]. Glucuronate transport in via proton symport Tolfenamic Acid M5A, periplasmatic, no gene assigned.
- Tolfenamic Acid M5B [extracellular space] <-> Tolfenamic Acid M5B [periplasm]. Tolfenamic Acid M5B diffusion extracellular to periplasm, no gene assigned.
- H+ [periplasm] + Tolfenamic Acid M5B [periplasm] -> H+ [cytosol] + Tolfenamic Acid M5B [cytosol]. Glucuronate transport in via proton symport Tolfenamic Acid M5B, periplasmatic, no gene assigned.
- N-(2-Methyl-3-Chloro-5-Hydroxyphenyl)-Anthranilic Acid [extracellular space] <-> N-(2-Methyl-3-Chloro-5-Hydroxyphenyl)-Anthranilic Acid [periplasm]. N-(2-Methyl-3-Chloro-5-Hydroxyphenyl)-Anthranilic Acid  diffusion extracellular to periplasm, no gene assigned.
- H+ [periplasm] + N-(2-Methyl-3-Chloro-5-Hydroxyphenyl)-Anthranilic Acid [periplasm] -> H+ [cytosol] + N-(2-Methyl-3-Chloro-5-Hydroxyphenyl)-Anthranilic Acid [cytosol]. Glucuronate transport in via proton symport N-(2-Methyl-3-Chloro-5-Hydroxyphenyl)-Anthranilic Acid, periplasmatic, no gene assigned.
- N-(2-Methyl-3-Chloro-5-Hydroxyphenyl)-Anthranilic Acid [cytosol] -> N-(2-Methyl-3-Chloro-5-Hydroxyphenyl)-Anthranilic Acid [periplasm]. beta-glucuronidase reaction product export N-(2-Methyl-3-Chloro-5-Hydroxyphenyl)-Anthranilic Acid, periplasmatic, no gene assigned.
- N-(2-Carboxy-3-Chlorophenyl)-Anthranilic Acid [extracellular space] <-> N-(2-Carboxy-3-Chlorophenyl)-Anthranilic Acid [periplasm]. N-(2-Carboxy-3-Chlorophenyl)-Anthranilic Acid  diffusion extracellular to periplasm, no gene assigned.
- H+ [periplasm] + N-(2-Carboxy-3-Chlorophenyl)-Anthranilic Acid [periplasm] -> H+ [cytosol] + N-(2-Carboxy-3-Chlorophenyl)-Anthranilic Acid [cytosol]. Glucuronate transport in via proton symport N-(2-Carboxy-3-Chlorophenyl)-Anthranilic Acid, periplasmatic, no gene assigned.
- N-(2-Methyl-3-Chloro-4-Metoxyphenyl)-Anthranilic Acid [extracellular space] <-> N-(2-Methyl-3-Chloro-4-Metoxyphenyl)-Anthranilic Acid [periplasm]. N-(2-Methyl-3-Chloro-4-Metoxyphenyl)-Anthranilic Acid  diffusion extracellular to periplasm, no gene assigned.
- H+ [periplasm] + N-(2-Methyl-3-Chloro-4-Metoxyphenyl)-Anthranilic Acid [periplasm] -> H+ [cytosol] + N-(2-Methyl-3-Chloro-4-Metoxyphenyl)-Anthranilic Acid [cytosol]. Glucuronate transport in via proton symport N-(2-Methyl-3-Chloro-4-Metoxyphenyl)-Anthranilic Acid, periplasmatic, no gene assigned.
- Tolfenamic Acid [cytosol] -> Tolfenamic Acid [periplasm]. beta-glucuronidase reaction product export Tolfenamic Acid, periplasmatic, no gene assigned.
- Tolfenamic Acid [extracellular space] <-> Tolfenamic Acid [periplasm]. Tolfenamic Acid diffusion extracellular to periplasm, no gene assigned.
- Telmisartan Glucuronide [extracellular space] <-> Telmisartan Glucuronide [periplasm]. Telmisartan Glucuronide diffusion extracellular to periplasm, no gene assigned.
- H+ [periplasm] + Telmisartan Glucuronide [periplasm] -> H+ [cytosol] + Telmisartan Glucuronide [cytosol]. Glucuronate transport in via proton symport Telmisartan Glucuronide, periplasmatic, no gene assigned.
- Telmisartan [cytosol] -> Telmisartan [periplasm]. beta-glucuronidase reaction product export Telmisartan, periplasmatic, no gene assigned.
- Telmisartan [extracellular space] <-> Telmisartan [periplasm]. Telmisartan diffusion extracellular to periplasm, no gene assigned.
- thiomethyl-conjugate-acetaminophen [cytosol] -> thiomethyl-conjugate-acetaminophen [periplasm]. beta-glucuronidase reaction product export thiomethyl-conjugate-acetaminophen, periplasmatic, no gene assigned.
- thiomethyl-conjugate-acetaminophen [extracellular space] <-> thiomethyl-conjugate-acetaminophen [periplasm]. thiomethyl-conjugate-acetaminophen diffusion extracellular to periplasm, no gene assigned.
- Trimethylamine N-oxide [extracellular space] <-> Trimethylamine N-oxide [periplasm]. Trimethylamine N-oxide diffusion extracellular to periplasm, no gene assigned.
- trimethylamine [extracellular space] <-> trimethylamine [periplasm]. trimethylamine diffusion extracellular to periplasm, no gene assigned.
- Tolcapone N-Acetyl Amino Glucuronide [extracellular space] <-> Tolcapone N-Acetyl Amino Glucuronide [periplasm]. Tolcapone N-Acetyl Amino Glucuronide diffusion extracellular to periplasm, no gene assigned.
- H+ [periplasm] + Tolcapone N-Acetyl Amino Glucuronide [periplasm] -> H+ [cytosol] + Tolcapone N-Acetyl Amino Glucuronide [cytosol]. Glucuronate transport in via proton symport Tolcapone N-Acetyl Amino Glucuronide, periplasmatic, no gene assigned.
- Tolcapone N-Acetyl Amino Metabolite [cytosol] -> Tolcapone N-Acetyl Amino Metabolite [periplasm]. beta-glucuronidase reaction product export Tolcapone N-Acetyl Amino Metabolite, periplasmatic, no gene assigned.
- Tolcapone N-Acetyl Amino Metabolite [extracellular space] <-> Tolcapone N-Acetyl Amino Metabolite [periplasm]. Tolcapone N-Acetyl Amino Metabolite diffusion extracellular to periplasm, no gene assigned.
- Tolcapone Amine Glucuronide [extracellular space] <-> Tolcapone Amine Glucuronide [periplasm]. Tolcapone Amine Glucuronide diffusion extracellular to periplasm, no gene assigned.
- H+ [periplasm] + Tolcapone Amine Glucuronide [periplasm] -> H+ [cytosol] + Tolcapone Amine Glucuronide [cytosol]. Glucuronate transport in via proton symport Tolcapone Amine Glucuronide, periplasmatic, no gene assigned.
- Tolcapone Amine Derivative [cytosol] -> Tolcapone Amine Derivative [periplasm]. beta-glucuronidase reaction product export Tolcapone Amine Derivative, periplasmatic, no gene assigned.
- Tolcapone Amine Derivative [extracellular space] <-> Tolcapone Amine Derivative [periplasm]. Tolcapone Amine Derivative diffusion extracellular to periplasm, no gene assigned.
- Tolcapone 3-Beta-D-Glucuronide [extracellular space] <-> Tolcapone 3-Beta-D-Glucuronide [periplasm]. Tolcapone 3-Beta-D-Glucuronide diffusion extracellular to periplasm, no gene assigned.
- H+ [periplasm] + Tolcapone 3-Beta-D-Glucuronide [periplasm] -> H+ [cytosol] + Tolcapone 3-Beta-D-Glucuronide [cytosol]. Glucuronate transport in via proton symport Tolcapone 3-Beta-D-Glucuronide, periplasmatic, no gene assigned.
- Tolcapone [cytosol] -> Tolcapone [periplasm]. beta-glucuronidase reaction product export Tolcapone?Ñ?è, periplasmatic, no gene assigned.
- Tolcapone [extracellular space] <-> Tolcapone [periplasm]. Tolcapone?Ñ?è diffusion extracellular to periplasm, no gene assigned.
- Tempol Hydroxylamine [cytosol] -> Tempol Hydroxylamine [periplasm]. beta-glucuronidase reaction product export Tempol Hydroxylamine, periplasmatic, no gene assigned.
- Tempol Hydroxylamine [extracellular space] <-> Tempol Hydroxylamine [periplasm]. Tempol Hydroxylamine diffusion extracellular to periplasm, no gene assigned.
- Tempol 1-O-Glucuronide And 4-O-Glucoside [extracellular space] <-> Tempol 1-O-Glucuronide And 4-O-Glucoside [periplasm]. Tempol 1-O-Glucuronide And 4-O-Glucoside diffusion extracellular to periplasm, no gene assigned.
- H+ [periplasm] + Tempol 1-O-Glucuronide And 4-O-Glucoside [periplasm] -> H+ [cytosol] + Tempol 1-O-Glucuronide And 4-O-Glucoside [cytosol]. Glucuronate transport in via proton symport Tempol 1-O-Glucuronide And 4-O-Glucoside, periplasmatic, no gene assigned.
- Tempol 4-O-Glucuronide [extracellular space] <-> Tempol 4-O-Glucuronide [periplasm]. Tempol 4-O-Glucuronide diffusion extracellular to periplasm, no gene assigned.
- H+ [periplasm] + Tempol 4-O-Glucuronide [periplasm] -> H+ [cytosol] + Tempol 4-O-Glucuronide [cytosol]. Glucuronate transport in via proton symport Tempol 4-O-Glucuronide, periplasmatic, no gene assigned.
- Tempol 4-O-Glucoside [cytosol] -> Tempol 4-O-Glucoside [periplasm]. beta-glucuronidase reaction product export Tempol 4-O-Glucoside, periplasmatic, no gene assigned.
- Tempol 4-O-Glucoside [extracellular space] <-> Tempol 4-O-Glucoside [periplasm]. Tempol 4-O-Glucoside diffusion extracellular to periplasm, no gene assigned.
- Trehalose [extracellular space] <-> Trehalose [periplasm]. Trehalose diffusion extracellular to periplasm, no gene assigned.
- Phosphoenolpyruvate [cytosol] + Trehalose [periplasm] -> Pyruvate [cytosol] + alpha,alpha-Trehalose 6-phosphate [cytosol]. trehalose transport via PEP:Pyr PTS, periplasmatic (EC 2.7.1.69), no gene assigned.
- L-tryptophan [extracellular space] <-> L-tryptophan [periplasm]. L-tryptophan diffusion extracellular to periplasm, no gene assigned.
- H+ [periplasm] + L-tryptophan [periplasm] <-> H+ [cytosol] + L-tryptophan [cytosol]. L-tryptophan reversible transport via proton symport, periplasmatic, no gene assigned.
- thiomethyl-sulphoxide-acetaminophen-glucuronide [extracellular space] <-> thiomethyl-sulphoxide-acetaminophen-glucuronide [periplasm]. thiomethyl-sulphoxide-acetaminophen-glucuronide diffusion extracellular to periplasm, no gene assigned.
- H+ [periplasm] + thiomethyl-sulphoxide-acetaminophen-glucuronide [periplasm] -> H+ [cytosol] + thiomethyl-sulphoxide-acetaminophen-glucuronide [cytosol]. Glucuronate transport in via proton symport thiomethyl-sulphoxide-acetaminophen-glucuronide, periplasmatic, no gene assigned.
- thiosulfate(2-) [extracellular space] <-> thiosulfate(2-) [periplasm]. thiosulfate(2-) diffusion extracellular to periplasm, no gene assigned.
- ATP [cytosol] + H2O [cytosol] + thiosulfate(2-) [periplasm] -> ADP [cytosol] + H+ [cytosol] + phosphate [cytosol] + thiosulfate(2-) [cytosol]. thiosulfate transport via ABC system, periplasmatic (EC 3.6.3.25), no gene assigned.
- tetradecanoate (n-C14:0) [extracellular space] <-> tetradecanoate (n-C14:0) [periplasm]. tetradecanoate (n-C14:0) diffusion extracellular to periplasm, no gene assigned.
- H+ [periplasm] + tetradecanoate (n-C14:0) [periplasm] -> H+ [cytosol] + tetradecanoate (n-C14:0) [cytosol]. Tetradecanoate transport via proton symport, periplasmatic, no gene assigned.
- L-tyrosine [extracellular space] <-> L-tyrosine [periplasm]. L-tyrosine diffusion extracellular to periplasm, no gene assigned.
- H+ [periplasm] + L-tyrosine [periplasm] <-> H+ [cytosol] + L-tyrosine [cytosol]. L-tyrosine reversible transport via proton symport, periplasmatic, no gene assigned.
- uracil [extracellular space] <-> uracil [periplasm]. uracil diffusion extracellular to periplasm, no gene assigned.
- H+ [periplasm] + uracil [periplasm] -> H+ [cytosol] + uracil [cytosol]. uracil transport in via proton symport, periplasmatic, no gene assigned.
- Uridine [extracellular space] <-> Uridine [periplasm]. Uridine diffusion extracellular to periplasm, no gene assigned.
- H+ [periplasm] + Uridine [periplasm] <-> H+ [cytosol] + Uridine [cytosol]. Uridine Transport in via Proton Symport Reversible, periplasmatic, no gene assigned.
- L-valine [extracellular space] <-> L-valine [periplasm]. L-valine diffusion extracellular to periplasm, no gene assigned.
- ATP [cytosol] + H2O [cytosol] + L-valine [periplasm] -> ADP [cytosol] + H+ [cytosol] + phosphate [cytosol] + L-valine [cytosol]. L-valine transport via ABC system, periplasmatic, no gene assigned.
- H+ [periplasm] + L-valine [periplasm] <-> H+ [cytosol] + L-valine [cytosol]. L-valine reversible transport via proton symport, periplasmatic, no gene assigned.
- Xanthine [extracellular space] <-> Xanthine [periplasm]. Xanthine diffusion extracellular to periplasm, no gene assigned.
- H+ [periplasm] + Xanthine [periplasm] -> H+ [cytosol] + Xanthine [cytosol]. xanthine transport in via proton symport, periplasmatic, no gene assigned.
- xanthosine [extracellular space] <-> xanthosine [periplasm]. xanthosine diffusion extracellular to periplasm, no gene assigned.
- H+ [periplasm] + xanthosine [periplasm] <-> H+ [cytosol] + xanthosine [cytosol]. Xanthosine transport via proton symport (periplasm), periplasmatic, no gene assigned.
- aldehydo-D-xylose [extracellular space] <-> aldehydo-D-xylose [periplasm]. aldehydo-D-xylose diffusion extracellular to periplasm, no gene assigned.
- ATP [cytosol] + H2O [cytosol] + aldehydo-D-xylose [periplasm] -> ADP [cytosol] + H+ [cytosol] + phosphate [cytosol] + aldehydo-D-xylose [cytosol]. D-xylose transport via ABC system, periplasmatic, no gene assigned.
- aldehydo-D-xylose [periplasm] <-> aldehydo-D-xylose [cytosol]. D-Xylose Reversible Transport, periplasmatic, no gene assigned.
- Zinc [extracellular space] <-> Zinc [periplasm]. Zinc diffusion extracellular to periplasm, no gene assigned.
- ATP [cytosol] + H2O [cytosol] + Zinc [periplasm] -> ADP [cytosol] + H+ [cytosol] + phosphate [cytosol] + Zinc [cytosol]. zinc transport via ABC system, periplasmatic (EC 3.6.3.5), no gene assigned.